A KEGG organism pathway
Organism: Acidovorax carolinensis NA3 (Prokaryotes > Bacteria > Betaproteobacteria > Acidovorax)
The steps and any description are KEGG's general ones. This genome's genes are matched to them by orthology.

Reaction sequence 1:
(1) Acetyl-CoA + Oxaloacetate <=> Citrate. Citrate + CoA <=> Acetyl-CoA + H2O + Oxaloacetate (R00351, EC 2.3.3.1). Catalysed by citrate synthase: CBP34_06060.
(2) Citrate <=> Isocitrate. Citrate <=> cis-Aconitate + H2O (R01325, EC 4.2.1.3). Catalysed by aconitate hydratase: acnA (CBP34_04720); aconitate hydratase 2 / 2-methylisocitrate dehydratase: CBP34_06110. Then: Isocitrate <=> cis-Aconitate + H2O (R01900, EC 4.2.1.3). Catalysed by aconitate hydratase: acnA; aconitate hydratase 2 / 2-methylisocitrate dehydratase: CBP34_06110. Alternatively: Citrate <=> Isocitrate (R01324, EC 4.2.1.3). Catalysed by aconitate hydratase: acnA; aconitate hydratase 2 / 2-methylisocitrate dehydratase: CBP34_06110.
(3) Isocitrate => 2-Oxoglutarate. Isocitrate + NADP+ <=> Oxalosuccinate + NADPH + H+ (R01899, EC 1.1.1.42). Catalysed by isocitrate dehydrogenase: CBP34_09040, CBP34_09045. Then: Oxalosuccinate <=> 2-Oxoglutarate + CO2 (R00268, EC 1.1.1.42). Catalysed by isocitrate dehydrogenase: CBP34_09040, CBP34_09045. Alternatively: Isocitrate + NADP+ <=> 2-Oxoglutarate + CO2 + NADPH + H+ (R00267, EC 1.1.1.42). Catalysed by isocitrate dehydrogenase: CBP34_09040, CBP34_09045.
(4) 2-Oxoglutarate + Enzyme N6-(lipoyl)lysine => [Dihydrolipoyllysine-residue succinyltransferase] S-succinyldihydrolipoyllysine. 2-Oxoglutarate + Thiamin diphosphate <=> 3-Carboxy-1-hydroxypropyl-ThPP + CO2 (R00621, EC 1.2.4.2). Catalysed by 2-oxoglutarate dehydrogenase E1 component: CBP34_08725. Then: 3-Carboxy-1-hydroxypropyl-ThPP + Enzyme N6-(lipoyl)lysine <=> [Dihydrolipoyllysine-residue succinyltransferase] S-succinyldihydrolipoyllysine + Thiamin diphosphate (R03316, EC 1.2.4.2). Catalysed by 2-oxoglutarate dehydrogenase E1 component: CBP34_08725. Alternatively: 2-Oxoglutarate + Enzyme N6-(lipoyl)lysine <=> [Dihydrolipoyllysine-residue succinyltransferase] S-succinyldihydrolipoyllysine + CO2 (R01700, EC 1.2.4.2). Catalysed by 2-oxoglutarate dehydrogenase E1 component: CBP34_08725.
(5) [Dihydrolipoyllysine-residue succinyltransferase] S-succinyldihydrolipoyllysine <=> Succinyl-CoA + Enzyme N6-(dihydrolipoyl)lysine. Succinyl-CoA + Enzyme N6-(dihydrolipoyl)lysine <=> CoA + [Dihydrolipoyllysine-residue succinyltransferase] S-succinyldihydrolipoyllysine (R02570, EC 2.3.1.61). Catalysed by 2-oxoglutarate dehydrogenase E2 component (dihydrolipoamide succinyltransferase): CBP34_08730.
(6) Enzyme N6-(dihydrolipoyl)lysine <=> Enzyme N6-(lipoyl)lysine. Enzyme N6-(dihydrolipoyl)lysine + NAD+ <=> Enzyme N6-(lipoyl)lysine + NADH + H+ (R07618, EC 1.8.1.4). Catalysed by dihydrolipoyl dehydrogenase: CBP34_08735, CBP34_10030.
(7) Succinyl-CoA <=> Succinate. ATP + Succinate + CoA <=> ADP + Orthophosphate + Succinyl-CoA (R00405, EC 6.2.1.5). Catalysed by succinyl-CoA synthetase alpha subunit: CBP34_18565; succinyl-CoA synthetase beta subunit: CBP34_18560. Alternatively: Succinyl-CoA + Acetate <=> Acetyl-CoA + Succinate (R10343, EC 2.8.3.18). Catalysed by succinyl-CoA:acetate CoA-transferase: CBP34_00310.
(8) Succinate <=> Fumarate. Quinone + Succinate <=> Hydroquinone + Fumarate (R02164, EC 1.3.5.1). Catalysed by succinate dehydrogenase flavoprotein subunit: CBP34_06075; succinate dehydrogenase iron-sulfur subunit: sdhB (CBP34_06070); succinate dehydrogenase cytochrome b subunit: CBP34_06085; succinate dehydrogenase membrane anchor subunit: CBP34_06080.
(9) Fumarate <=> (S)-Malate. (S)-Malate <=> Fumarate + H2O (R01082, EC 4.2.1.2). Catalysed by fumarate hydratase, class I: CBP34_07405; fumarate hydratase, class II: CBP34_07410.
(10) (S)-Malate <=> Oxaloacetate. (S)-Malate + NAD+ <=> Oxaloacetate + NADH + H+ (R00342, EC 1.1.1.37). Catalysed by malate dehydrogenase: CBP34_06095.

Reaction sequence 2:
(1) Pyruvate + Thiamin diphosphate => 2-(alpha-Hydroxyethyl)thiamine diphosphate. Pyruvate + Thiamin diphosphate <=> 2-(alpha-Hydroxyethyl)thiamine diphosphate + CO2 (R00014, EC 1.2.4.1). Catalysed by pyruvate dehydrogenase E1 component: CBP34_09835.
(2) 2-(alpha-Hydroxyethyl)thiamine diphosphate + Enzyme N6-(lipoyl)lysine <=> [Dihydrolipoyllysine-residue acetyltransferase] S-acetyldihydrolipoyllysine + Thiamin diphosphate (R03270, EC 1.2.4.1). Catalysed by pyruvate dehydrogenase E1 component: CBP34_09835.
(3) [Dihydrolipoyllysine-residue acetyltransferase] S-acetyldihydrolipoyllysine <=> Acetyl-CoA + Enzyme N6-(dihydrolipoyl)lysine. Acetyl-CoA + Enzyme N6-(dihydrolipoyl)lysine <=> CoA + [Dihydrolipoyllysine-residue acetyltransferase] S-acetyldihydrolipoyllysine (R02569, EC 2.3.1.12). Catalysed by pyruvate dehydrogenase E2 component (dihydrolipoyllysine-residue acetyltransferase): CBP34_09830.
Alternative to steps 1-3: Pyruvate => Acetyl-CoA. Pyruvate + CoA + NAD+ <=> Acetyl-CoA + CO2 + NADH + H+ (R00209, EC 1.2.1.104). Catalysed by pyruvate dehydrogenase E1 component: CBP34_09835; dihydrolipoyl dehydrogenase: CBP34_08735, CBP34_10030; pyruvate dehydrogenase E2 component (dihydrolipoyllysine-residue acetyltransferase): CBP34_09830.
(4) Enzyme N6-(dihydrolipoyl)lysine <=> Enzyme N6-(lipoyl)lysine. Reaction R07618 (CBP34_08735, CBP34_10030), as in step 6 of reaction sequence 1.

Further reactions:
Oxaloacetate => Phosphoenolpyruvate. GTP + Oxaloacetate <=> GDP + Phosphoenolpyruvate + CO2 (R00431, EC 4.1.1.32). Catalysed by phosphoenolpyruvate carboxykinase (GTP): CBP34_00475.
Oxaloacetate => Phosphoenolpyruvate. ITP + Oxaloacetate <=> IDP + Phosphoenolpyruvate + CO2 (R00726, EC 4.1.1.32). Catalysed by phosphoenolpyruvate carboxykinase (GTP): CBP34_00475.

The pathway described above: Citrate cycle (TCA cycle) - Acidovorax carolinensis NA3
KEGG pathway acin00020
Class: Metabolism > Carbohydrate metabolism

The citrate cycle (TCA cycle, Krebs cycle) is an important aerobic pathway for the final steps of the oxidation of carbohydrates and fatty acids. The cycle starts with acetyl-CoA, the activated form of acetate, derived from glycolysis and pyruvate oxidation for carbohydrates and from beta oxidation of fatty acids. The two-carbon acetyl group in acetyl-CoA is transferred to the four-carbon compound of oxaloacetate to form the six-carbon compound of citrate. In a series of reactions two carbons in citrate are oxidized to CO2 and the reaction pathway supplies NADH for use in the oxidative phosphorylation and other metabolic processes. The pathway also supplies important precursor metabolites including 2-oxoglutarate. At the end of the cycle the remaining four-carbon part is transformed back to oxaloacetate. According to the genome sequence data, many organisms seem to lack genes for the full cycle, but contain genes for specific segments.

Modules complete in this genome:
Citrate cycle, first carbon oxidation, oxaloacetate => 2-oxoglutarate (M00010)
Citrate cycle, second carbon oxidation, 2-oxoglutarate => oxaloacetate (M00011)
Gluconeogenesis, oxaloacetate => fructose-6P (M00003)
Citrate cycle (TCA cycle, Krebs cycle) (M00009)
Pyruvate oxidation, pyruvate => acetyl-CoA (M00307)
